# Metabolic pathways - Kluyvera ascorbata (part 6 of 10)
KEGG pathway kas01100
Organism: Kluyvera ascorbata (Prokaryotes > Bacteria > Enterobacteria > Kluyvera)
Derived from the reference map by orthology, which does not show that the pathway is active here.

[Lysine degradation, bacteria, L-lysine => succinate (module M00956, partly present)]
(1) L-Lysine <=> Cadaverine. L-Lysine <=> Cadaverine + CO2 (R00462, EC 4.1.1.18). Catalysed by lysine decarboxylase: cadA (KATP_11200), KATP_36880.
(2) Cadaverine <=> 5-Aminopentanal. Cadaverine + 2-Oxoglutarate <=> 5-Aminopentanal + L-Glutamate (R12214, EC 2.6.1.82). Catalysed by putrescine aminotransferase: patA (KATP_05960).
(3) 5-Aminopentanal <=> 5-Aminopentanoate. 5-Aminopentanal + NAD+ + H2O <=> 5-Aminopentanoate + NADH + H+ (R12215, EC 1.2.1.19). Catalysed by aminobutyraldehyde dehydrogenase: prr (KATP_20780).
(4) 5-Aminopentanoate <=> 5-Oxopentanoate. Reaction R02274. No gene is listed for this step.
(5) 5-Oxopentanoate <=> Glutarate. 5-Oxopentanoate + NAD+ + H2O <=> Glutarate + NADH + H+ (R02401, EC 1.2.1.20). Catalysed by succinate-semialdehyde dehydrogenase / glutarate-semialdehyde dehydrogenase: KATP_04700, KATP_39420.
(6) Glutarate + 2-Oxoglutarate <=> (S)-2-Hydroxyglutarate + Succinate. Reaction R12216. No gene is listed for this step.
(7) (S)-2-Hydroxyglutarate <=> 2-Oxoglutarate. Reaction R12217. No gene is listed for this step.

[Adenine ribonucleotide degradation, AMP => Urate (module M00958, partly present)]
(1) AMP <=> IMP. Reaction R00181. No gene is listed for this step.
(2) IMP <=> Inosine. IMP + H2O <=> Inosine + Orthophosphate (R01126, EC 3.1.3.5, 3.1.3.-). Catalysed by 5'-nucleotidase: KATP_39480; 5'-nucleotidase: KATP_32080; 5'/3'-nucleotidase: surE (KATP_09430), KATP_29410; 5'-nucleotidase / UDP-sugar diphosphatase: KATP_33470; GMP/IMP 5'-nucleotidase: yrfG (KATP_03380).
(3) From the substrate of step 1: AMP <=> Adenosine. AMP + H2O <=> Adenosine + Orthophosphate (R00183, EC 3.1.3.5). Catalysed by 5'-nucleotidase: KATP_39480; 5'-nucleotidase: KATP_32080; 5'/3'-nucleotidase: surE, KATP_29410; 5'-nucleotidase / UDP-sugar diphosphatase: KATP_33470.
(4) Adenosine <=> Inosine. Adenosine + H2O <=> Inosine + Ammonia (R01560, EC 3.5.4.4). Catalysed by adenosine deaminase: add (KATP_23620); purine-nucleoside/S-methyl-5'-thioadenosine phosphorylase / adenosine deaminase: KATP_10810.
(5) Inosine <=> Hypoxanthine. Inosine + Orthophosphate <=> Hypoxanthine + alpha-D-Ribose 1-phosphate (R01863, EC 2.4.2.1). Catalysed by purine-nucleoside phosphorylase: KATP_33190; purine-nucleoside phosphorylase: deoD (KATP_38970); purine-nucleoside/S-methyl-5'-thioadenosine phosphorylase / adenosine deaminase: KATP_10810; purine/pyrimidine-nucleoside phosphorylase: KATP_34850.
(6) Hypoxanthine <=> Xanthine. Reaction R01768 or R01769. No gene is listed for this step.
(7) Xanthine <=> Urate. Reaction R02103 or R02107. No gene is listed for this step.

[GABA (gamma-Aminobutyrate) shunt (module M00027, partly present)]
(1) L-Glutamate <=> 4-Aminobutanoate. Reaction R00261. No gene is listed for this step.
(2) 4-Aminobutanoate <=> Succinate semialdehyde. 4-Aminobutanoate + 2-Oxoglutarate <=> Succinate semialdehyde + L-Glutamate (R01648, EC 2.6.1.19). Catalysed by 4-aminobutyrate aminotransferase: KATP_02780.
(3) Succinate semialdehyde <=> Succinate. Succinate semialdehyde + NAD+ + H2O <=> Succinate + NADH + H+ (R00713, EC 1.2.1.16, 1.2.1.24). Catalysed by succinate-semialdehyde dehydrogenase / glutarate-semialdehyde dehydrogenase: KATP_04700, KATP_39420; succinate-semialdehyde dehydrogenase: KATP_22970. Alternatively: Succinate semialdehyde + NADP+ + H2O <=> Succinate + NADPH + H+ (R00714, EC 1.2.1.16, 1.2.1.79). Catalysed by succinate-semialdehyde dehydrogenase / glutarate-semialdehyde dehydrogenase: KATP_04700, KATP_39420; succinate-semialdehyde dehydrogenase: KATP_22970.

[C1-unit interconversion, prokaryotes (module M00140, partly present)]
(1) Tetrahydrofolate <=> 5,10-Methylenetetrahydrofolate. 5,10-Methylenetetrahydrofolate + Glycine + H2O <=> Tetrahydrofolate + L-Serine (R00945, EC 2.1.2.1). Catalysed by glycine hydroxymethyltransferase: glyA1 (KATP_11250).
(2) 5,10-Methylenetetrahydrofolate <=> 5,10-Methenyltetrahydrofolate. 5,10-Methylenetetrahydrofolate + NADP+ <=> 5,10-Methenyltetrahydrofolate + NADPH (R01220, EC 1.5.1.5). Catalysed by methylenetetrahydrofolate dehydrogenase (NADP+) / methenyltetrahydrofolate cyclohydrolase: folD (KATP_33140).
(3) 5,10-Methenyltetrahydrofolate <=> 10-Formyltetrahydrofolate. 5,10-Methenyltetrahydrofolate + H2O <=> 10-Formyltetrahydrofolate + H+ (R01655, EC 3.5.4.9). Catalysed by methylenetetrahydrofolate dehydrogenase (NADP+) / methenyltetrahydrofolate cyclohydrolase: folD.
(4) 10-Formyltetrahydrofolate <=> Tetrahydrofolate. Reaction R00943. No gene is listed for this step.

[Isoleucine biosynthesis, pyruvate => 2-oxobutanoate (module M00535, partly present)]
(1) Pyruvate <=> (R)-2-Methylmalate. Reaction R07399. No gene is listed for this step.
(2) (R)-2-Methylmalate <=> 2-Methylmaleate. (R)-2-Methylmalate <=> 2-Methylmaleate + H2O (R03896, EC 4.2.1.35). Catalysed by 3-isopropylmalate/(R)-2-methylmalate dehydratase large subunit: leuC; 3-isopropylmalate/(R)-2-methylmalate dehydratase small subunit: leuD.
(3) 2-Methylmaleate <=> D-erythro-3-Methylmalate. 2-Methylmaleate + H2O <=> D-erythro-3-Methylmalate (R03898, EC 4.2.1.35). Catalysed by 3-isopropylmalate/(R)-2-methylmalate dehydratase large subunit: leuC; 3-isopropylmalate/(R)-2-methylmalate dehydratase small subunit: leuD.
(4) D-erythro-3-Methylmalate <=> 2-Oxobutanoate. 2-Oxobutanoate + CO2 + NADH + H+ <=> D-erythro-3-Methylmalate + NAD+ (R00994, EC 1.1.1.85). Catalysed by 3-isopropylmalate dehydrogenase: leuB.

[Cysteine biosynthesis, methionine => cysteine (module M00609, partly present)]
(1) L-Methionine <=> S-Adenosyl-L-methionine. Orthophosphate + Diphosphate + S-Adenosyl-L-methionine <=> ATP + L-Methionine + H2O (R00177, EC 2.5.1.6). Catalysed by S-adenosylmethionine synthetase: metK (KATP_07510).
(2) S-Adenosyl-L-methionine <=> S-Adenosyl-L-homocysteine. Reaction R10404. No gene is listed for this step.
(3) S-Adenosyl-L-homocysteine <=> S-Ribosyl-L-homocysteine. S-Adenosyl-L-homocysteine + H2O <=> S-Ribosyl-L-homocysteine + Adenine (R00194, EC 3.2.2.9). Catalysed by adenosylhomocysteine nucleosidase: mtnN (KATP_37140).
(4) S-Ribosyl-L-homocysteine <=> L-Homocysteine. S-Ribosyl-L-homocysteine <=> (S)-4,5-Dihydroxypentane-2,3-dione + L-Homocysteine (R01291, EC 4.4.1.21). Catalysed by S-ribosylhomocysteine lyase: luxS (KATP_10150).
(5) L-Homocysteine <=> L-Cystathionine. Reaction R10305. No gene is listed for this step.
(6) L-Cystathionine <=> L-Cysteine. Reaction R01001. No gene is listed for this step.

[Polyamine biosynthesis, arginine => agmatine => putrescine => spermidine (module M00133, partly present)]
(1) L-Arginine <=> Agmatine. L-Arginine <=> Agmatine + CO2 (R00566, EC 4.1.1.19). Catalysed by arginine decarboxylase: speA (KATP_07520).
(2) Agmatine <=> Putrescine. Agmatine + H2O <=> Putrescine + Urea (R01157, EC 3.5.3.11). Catalysed by agmatinase: speB (KATP_07540).
(3) New starting compound: S-Adenosyl-L-methionine <=> S-Adenosylmethioninamine. Reaction R00178. No gene is listed for this step.
(4) S-Adenosylmethioninamine + Putrescine <=> Spermidine. Reaction R01920. No gene is listed for this step.

[Guanine ribonucleotide degradation, GMP => Urate (module M00959, partly present)]
(1) GMP <=> Guanosine. GMP + H2O <=> Guanosine + Orthophosphate (R01227, EC 3.1.3.5, 3.1.3.-). Catalysed by 5'-nucleotidase: KATP_39480; 5'-nucleotidase: KATP_32080; 5'/3'-nucleotidase: surE, KATP_29410; 5'-nucleotidase / UDP-sugar diphosphatase: KATP_33470; GMP/IMP 5'-nucleotidase: yrfG.
(2) Guanosine <=> Guanine. Guanosine + Orthophosphate <=> Guanine + alpha-D-Ribose 1-phosphate (R02147, EC 2.4.2.1). Catalysed by purine-nucleoside phosphorylase: KATP_33190; purine-nucleoside phosphorylase: deoD; purine-nucleoside/S-methyl-5'-thioadenosine phosphorylase / adenosine deaminase: KATP_10810; purine/pyrimidine-nucleoside phosphorylase: KATP_34850.
(3) Guanine <=> Xanthine. Reaction R01676. No gene is listed for this step.
(4) Xanthine <=> Urate. Reaction R02103 or R02107. No gene is listed for this step.

[GDP-DDmanHep biosynthesis, sedoheptulose-7P => GDP-DDmanHep (module M01028, partly present)]
(1) Sedoheptulose 7-phosphate <=> D-glycero-alpha-D-manno-Heptose 7-phosphate (R09769, EC 5.3.1.28). Catalysed by D-sedoheptulose 7-phosphate isomerase: gmhA.
(2) D-glycero-alpha-D-manno-Heptose 7-phosphate <=> D-glycero-alpha-D-manno-Heptose 1,7-bisphosphate. Reaction R09770. No gene is listed for this step.
(3) D-glycero-alpha-D-manno-Heptose 1,7-bisphosphate <=> D-glycero-alpha-D-manno-Heptose 1-phosphate. D-glycero-alpha-D-manno-Heptose 1,7-bisphosphate + H2O <=> D-glycero-alpha-D-manno-Heptose 1-phosphate + Orthophosphate (R09771, EC 3.1.3.83). Catalysed by D-glycero-D-manno-heptose 1,7-bisphosphate phosphatase: KATP_36740.
(4) D-glycero-alpha-D-manno-Heptose 1-phosphate <=> GDP-D-glycero-alpha-D-manno-heptose. Reaction R09772. No gene is listed for this step.

[Further reactions]
- 3-Oxopropanoate <=> 3-Hydroxypropanoate. 3-Hydroxypropanoate + NADP+ <=> 3-Oxopropanoate + NADPH + H+ (R09289, EC 1.1.1.-). Catalysed by 3-hydroxy acid dehydrogenase / malonic semialdehyde reductase: KATP_21230.
- 3-Hydroxypropionyl-CoA <=> Propenoyl-CoA. 3-Hydroxypropionyl-CoA <=> Propenoyl-CoA + H2O (R03045, EC 4.2.1.17). Catalysed by enoyl-CoA hydratase: KATP_22140; 3-hydroxyacyl-CoA dehydrogenase / enoyl-CoA hydratase / 3-hydroxybutyryl-CoA epimerase: fadJ; 3-hydroxyacyl-CoA dehydrogenase / enoyl-CoA hydratase / 3-hydroxybutyryl-CoA epimerase / enoyl-CoA isomerase: fadB.
- Propenoyl-CoA <=> Propanoyl-CoA. Propanoyl-CoA + NADP+ <=> Propenoyl-CoA + NADPH + H+ (R00919, EC 1.3.1.-). Catalysed by acrylyl-CoA reductase (NADPH): KATP_04540.
- Propanoyl-CoA <=> (S)-Methylmalonyl-CoA. ATP + Propanoyl-CoA + HCO3- <=> ADP + Orthophosphate + (S)-Methylmalonyl-CoA (R01859, EC 6.4.1.3). Catalysed by acetyl-CoA/propionyl-CoA/long-chain acyl-CoA carboxylase, biotin carboxylase, biotin carboxyl carrier protein: KATP_50460.
- 2-Hydroxymuconate <=> gamma-Oxalocrotonate (R03966, EC 5.3.2.6). Catalysed by 4-oxalocrotonate tautomerase: pptA (KATP_22240).
- 2-Hydroxy-5-methyl-cis,cis-muconate <=> 2-Oxo-5-methyl-cis-muconate (R05389, EC 5.3.2.6). Catalysed by 4-oxalocrotonate tautomerase: pptA.
- 3-Oxo-OPC8-CoA <=> OPC6-CoA. OPC6-CoA + Acetyl-CoA <=> CoA + 3-Oxo-OPC8-CoA (R07891, EC 2.3.1.16). Catalysed by acetyl-CoA acyltransferase: fadI, fadA.
- 3-Oxo-OPC6-CoA <=> OPC4-CoA. OPC4-CoA + Acetyl-CoA <=> CoA + 3-Oxo-OPC6-CoA (R07895, EC 2.3.1.16). Catalysed by acetyl-CoA acyltransferase: fadI, fadA.
- 3-Oxo-OPC4-CoA <=> (+)-7-Isojasmonic acid CoA. (+)-7-Isojasmonic acid CoA + Acetyl-CoA <=> CoA + 3-Oxo-OPC4-CoA (R07899, EC 2.3.1.16). Catalysed by acetyl-CoA acyltransferase: fadI, fadA.
- 2-Oxoglutarate <=> L-Glutamate. L-Glutamate + NADP+ + H2O <=> 2-Oxoglutarate + Ammonia + NADPH + H+ (R00248, EC 1.4.1.13, 1.4.1.4). Catalysed by glutamate dehydrogenase (NADP+): KATP_26040; glutamate synthase (NADPH) large chain: gltB (KATP_04850); glutamate synthase (NADPH) small chain: KATP_04840.
- 5'-Methylthioadenosine <=> 5-Methylthio-D-ribose. 5'-Methylthioadenosine + H2O <=> Adenine + 5-Methylthio-D-ribose (R01401, EC 3.2.2.9). Catalysed by adenosylhomocysteine nucleosidase: mtnN.
- 5'-Methylthioadenosine <=> S-Methyl-5-thio-D-ribose 1-phosphate. 5'-Methylthioadenosine + Orthophosphate <=> Adenine + S-Methyl-5-thio-D-ribose 1-phosphate (R01402, EC 2.4.2.28). Catalysed by purine-nucleoside/S-methyl-5'-thioadenosine phosphorylase / adenosine deaminase: KATP_10810.
- 4-Methylthio-2-oxobutanoic acid <=> L-Methionine. 4-Methylthio-2-oxobutanoic acid + L-Glutamate <=> L-Methionine + 2-Oxoglutarate (R07396, EC 2.6.1.57). Catalysed by aromatic-amino-acid transaminase: tyrB.
- trans-Anhydromevalonate 5-phosphate <=> Isopentenyl phosphate. trans-Anhydromevalonate 5-phosphate <=> Isopentenyl phosphate + CO2 (R12895, EC 4.1.1.126). Catalysed by flavin prenyltransferase: KATP_08070, KATP_09490, ubiX.
- L-Lysine <=> D-Lysine (R00460, EC 5.1.1.10). Catalysed by amino-acid racemase: KATP_08480.
- Delta1-Piperideine-2-carboxylate <=> L-Pipecolate. L-Pipecolate + NADP+ <=> Delta1-Piperideine-2-carboxylate + NADPH + H+ (R02203, EC 1.5.1.21). Catalysed by delta1-piperideine-2-carboxylate reductase: KATP_39370.
- L-2-Aminoadipate <=> 2-Oxoadipate. L-2-Aminoadipate + 2-Oxoglutarate <=> 2-Oxoadipate + L-Glutamate (R01939, EC 2.6.1.39). Catalysed by 2-aminoadipate transaminase: KATP_07060.
- 2-Oxoadipate <=> (R)-2-Hydroxyglutarate. 2-Oxoadipate + Oxygen <=> (R)-2-Hydroxyglutarate + CO2 (R13011, EC 1.13.11.93). Catalysed by 2-oxoadipate dioxygenase/decarboxylase: KATP_20490.
- (R)-2-Hydroxyglutarate <=> 2-Oxoglutarate (R13036, EC 1.1.-.-). Catalysed by (R)-2-hydroxyglutarate dehydrogenase: KATP_19840.
- Hydroxypyruvate <=> D-Glycerate. D-Glycerate + NAD+ <=> Hydroxypyruvate + NADH + H+ (R01388, EC 1.1.1.81). Catalysed by glyoxylate/hydroxypyruvate/2-ketogluconate reductase: ghrB (KATP_01990); glyoxylate/hydroxypyruvate reductase: ghrA (KATP_28730).
- D-Glycerate <=> 2-Phospho-D-glycerate. D-Glycerate + ATP <=> 2-Phospho-D-glycerate + ADP (R08572, EC 2.7.1.165). Catalysed by glycerate 2-kinase: garK (KATP_05700), KATP_09190.
- 2-Phosphoglycolate <=> Glycolate. 2-Phosphoglycolate + H2O <=> Glycolate + Orthophosphate (R01334, EC 3.1.3.18). Catalysed by phosphoglycolate phosphatase: gph (KATP_03510).
- Glyoxylate + L-Glutamate <=> 2-Oxoglutarate + Glycine. Glycine + 2-Oxoglutarate <=> Glyoxylate + L-Glutamate (R00372, EC 2.6.1.-). Catalysed by 2-aminoadipate transaminase: KATP_07060.
- Glyoxylate <=> Glycine. L-Alanine + Glyoxylate <=> Pyruvate + Glycine (R00369, EC 2.6.1.-). Catalysed by 2-aminoadipate transaminase: KATP_07060.
- Hydroxypyruvate <=> D-Glycerate. D-Glycerate + NADP+ <=> Hydroxypyruvate + NADPH + H+ (R01392, EC 1.1.1.79, 1.1.1.81). Catalysed by glyoxylate/hydroxypyruvate/2-ketogluconate reductase: ghrB; glyoxylate/hydroxypyruvate reductase: ghrA.
- Uridine <=> alpha-D-Ribose 1-phosphate. Uridine + Orthophosphate <=> Uracil + alpha-D-Ribose 1-phosphate (R01876, EC 2.4.2.2, 2.4.2.3). Catalysed by uridine phosphorylase: udp (KATP_43180); purine/pyrimidine-nucleoside phosphorylase: KATP_34850.
- D-Xylulose <=> D-Xylulose 5-phosphate. ATP + D-Xylulose <=> ADP + D-Xylulose 5-phosphate (R01639, EC 2.7.1.17). Catalysed by xylulokinase: xylB (KATP_01880).
- p-Tolualdehyde <=> Toluate. p-Tolualdehyde + NADP+ + H2O <=> Toluate + NADPH + H+ (R05289, EC 1.2.1.28). Catalysed by benzaldehyde dehydrogenase (NAD): KATP_21380.
- 2-Methylbenzaldehyde <=> o-Toluate. 2-Methylbenzaldehyde + NADP+ + H2O <=> o-Toluate + NADPH + H+ (R05663, EC 1.2.1.28). Catalysed by benzaldehyde dehydrogenase (NAD): KATP_21380.
- 3-Methylbenzaldehyde <=> m-Methylbenzoate. 3-Methylbenzaldehyde + NADP+ + H2O <=> m-Methylbenzoate + NADPH + H+ (R05664, EC 1.2.1.28). Catalysed by benzaldehyde dehydrogenase (NAD): KATP_21380.
- Coproporphyrin III <=> Fe-coproporphyrin III. Fe-coproporphyrin III + 2 H+ <=> Coproporphyrin III + Fe2+ (R11329, EC 4.99.1.9). Catalysed by protoporphyrin/coproporphyrin ferrochelatase: hemH.
- L-Leucine <=> 4-Methyl-2-oxopentanoate. L-Leucine + 2-Oxoglutarate <=> 4-Methyl-2-oxopentanoate + L-Glutamate (R01090, EC 2.6.1.42). Catalysed by branched-chain amino acid aminotransferase: ilvE.
- Oxaloacetate <=> L-Aspartate. L-Aspartate + 2-Oxoglutarate <=> Oxaloacetate + L-Glutamate (R00355, EC 2.6.1.1). Catalysed by aspartate aminotransferase: KATP_29810.
- Pyruvate <=> L-Alanine. L-Alanine + 2-Oxoglutarate <=> Pyruvate + L-Glutamate (R00258, EC 2.6.1.2). Catalysed by alanine-synthesizing transaminase: KATP_13830.
- N-Acetyl-L-citrulline <=> L-Citrulline. N-Acetyl-L-citrulline + H2O <=> Acetate + L-Citrulline (R09107, EC 3.5.1.16). Catalysed by acetylornithine deacetylase: KATP_21970, argE.
- Anthraniloyl-CoA <=> 2-Methylquinolin-4-ol. Anthraniloyl-CoA + 2 Malonyl-CoA <=> 2-Methylquinolin-4-ol + 3 CO2 + 3 CoA (R12049, EC 2.3.1.-). Catalysed by acyl carrier protein: acpP (KATP_27760).
- Indoleglycerol phosphate <=> Indole. Indoleglycerol phosphate <=> Indole + D-Glyceraldehyde 3-phosphate (R02340, EC 4.2.1.20). Catalysed by tryptophan synthase alpha chain: trpA; tryptophan synthase beta chain: trpB.
- Acetate <=> Acetyl-CoA. ATP + Acetate + CoA <=> AMP + Diphosphate + Acetyl-CoA (R00235, EC 6.2.1.1). Catalysed by acetyl-CoA synthetase: acs (KATP_41950).
- CO2 <=> Formate. CO2 + Hydrogen <=> Formate (R12754, EC 1.17.98.5). Catalysed by formate dehydrogenase (hydrogenase) / hydrogen-dependent carbon dioxide reductase: KATP_09940, KATP_41920.
- 5,10-Methylenetetrahydrofolate <=> 5-Methyltetrahydrofolate. 5-Methyltetrahydrofolate + NAD+ <=> 5,10-Methylenetetrahydrofolate + NADH + H+ (R07168, EC 1.5.1.54). Catalysed by methylenetetrahydrofolate reductase (NADH): metF (KATP_44150).
- Thiamin monophosphate <=> Thiamine. Thiamin monophosphate + H2O <=> Thiamine + Orthophosphate (R02135, EC 3.1.3.1, 3.1.3.100). Catalysed by alkaline phosphatase: KATP_34910; ribosome biogenesis GTPase / thiamine phosphate phosphatase: rsgA (KATP_41190).
- 2-trans,6-trans-Farnesal <=> Farnesoic acid. 2-trans,6-trans-Farnesal + NAD+ + H2O <=> Farnesoic acid + NADH + H+ (R08146, EC 1.2.1.3). Catalysed by aldehyde dehydrogenase (NAD+): KATP_13710.
- Uracil <=> 5,6-Dihydrouracil. 5,6-Dihydrouracil + NAD+ <=> Uracil + NADH + H+ (R00977, EC 1.3.1.1). Catalysed by dihydropyrimidine dehydrogenase (NAD+) subunit PreT: preT (KATP_15030).
- Thymine <=> (R)-5,6-Dihydrothymine. (R)-5,6-Dihydrothymine + NAD+ <=> Thymine + NADH + H+ (R11026, EC 1.3.1.1). Catalysed by dihydropyrimidine dehydrogenase (NAD+) subunit PreT: preT.
- Naphthalene <=> cis-1,2-Dihydronaphthalene-1,2-diol. Naphthalene + Oxygen + NADH + H+ <=> cis-1,2-Dihydronaphthalene-1,2-diol + NAD+ (R02968, EC 1.14.12.12). Catalysed by naphthalene 1,2-dioxygenase ferredoxin component: KATP_22610; naphthalene 1,2-dioxygenase ferredoxin reductase component: KATP_22580.
- L-Threonine <=> 2-Oxobutanoate. L-Threonine <=> 2-Oxobutanoate + Ammonia (R00996, EC 4.3.1.19). Catalysed by threonine dehydratase: tdcB (KATP_35560), ilvA (KATP_43850).
- 7,8-Dihydroneopterin 3'-triphosphate <=> 6-Pyruvoyltetrahydropterin. 7,8-Dihydroneopterin 3'-triphosphate <=> 6-Pyruvoyltetrahydropterin + Triphosphate (R04286, EC 4.2.3.12). Catalysed by 6-pyruvoyltetrahydropterin/6-carboxytetrahydropterin synthase: KATP_09300.
- N-Acetyl-D-mannosamine <=> N-Acetyl-D-mannosamine 6-phosphate. ATP + N-Acetyl-D-mannosamine <=> ADP + N-Acetyl-D-mannosamine 6-phosphate (R02705, EC 2.7.1.60). Catalysed by N-acylmannosamine kinase: nanK (KATP_35280).
- Ammonia <=> L-Glutamine. ATP + L-Glutamate + Ammonia <=> ADP + Orthophosphate + L-Glutamine (R00253, EC 6.3.1.2). Catalysed by glutamine synthetase: glnA (KATP_44760).
- Very-long-chain acyl-CoA <=> Very-long-chain alpha-carboxyacyl-CoA. ATP + Very-long-chain acyl-CoA + HCO3- <=> ADP + Orthophosphate + Very-long-chain alpha-carboxyacyl-CoA (R13256, EC 6.4.1.-). Catalysed by acetyl-CoA/propionyl-CoA/long-chain acyl-CoA carboxylase, biotin carboxylase, biotin carboxyl carrier protein: KATP_50460.
- (2R)-3-Sulfolactate <=> 3-Sulfopyruvate. (2R)-3-Sulfolactate + NAD+ <=> 3-Sulfopyruvate + NADH + H+ (R07136, EC 1.1.1.37). Catalysed by malate dehydrogenase: mdh.
- L-Aspartate 4-semialdehyde <=> L-2,4-Diaminobutanoate. L-Glutamate + L-Aspartate 4-semialdehyde <=> 2-Oxoglutarate + L-2,4-Diaminobutanoate (R06977, EC 2.6.1.76). Catalysed by diaminobutyrate-2-oxoglutarate transaminase: KATP_18380.
- 4-Maleylacetoacetate <=> 4-Fumarylacetoacetate (R03181, EC 5.2.1.2). Catalysed by maleylacetoacetate isomerase: KATP_15120.
- O-Phospho-L-homoserine <=> L-Threonine. O-Phospho-L-homoserine + H2O <=> L-Threonine + Orthophosphate (R01466, EC 4.2.3.1). Catalysed by threonine synthase: KATP_38780.
- Reduced FMN <=> FMN. Reduced FMN + NAD+ <=> FMN + NADH + H+ (R05705, EC 1.5.1.36, 1.5.1.41). Catalysed by flavin reductase (NADH): hpaC (KATP_35150); NAD(P)H-flavin reductase: KATP_43060.
- 1-Dephospho-KDO2-lipid A <=> 1-PEtN-KDO2-lipid A. Phosphatidylethanolamine + 1-Dephospho-KDO2-lipid A <=> Diacylglycerol + 1-PEtN-KDO2-lipid A (R12202, EC 2.7.8.43). Catalysed by lipid A ethanolaminephosphotransferase: KATP_31260.
- Uracil <=> (Z)-3-Ureidoacrylate peracid. Uracil + Reduced FMN + Oxygen <=> (Z)-3-Ureidoacrylate peracid + FMN (R09936, EC 1.14.99.46). Catalysed by flavin reductase: KATP_26430.
- L-Serine <=> Pyruvate. L-Serine <=> Pyruvate + Ammonia (R00220, EC 4.3.1.17, 4.3.1.19). Catalysed by L-serine dehydratase: KATP_09080, KATP_18070; threonine dehydratase: tdcB, ilvA.
- 3-Aminopropanal <=> beta-Alanine. 3-Aminopropanal + NAD+ + H2O <=> beta-Alanine + NADH + H+ (R00904, EC 1.2.1.3). Catalysed by aldehyde dehydrogenase (NAD+): KATP_13710.
- 8-Amino-7-(carboxyamino)nonanoate <=> Dethiobiotin. 8-Amino-7-(carboxyamino)nonanoate + ATP <=> Dethiobiotin + ADP + Orthophosphate (R12934, EC 6.3.3.3). Catalysed by dethiobiotin synthetase: bioD_1, bioD_2.
- Decaprenol phosphate + UDP-N-acetyl-D-glucosamine <=> GlcNAc-pyrophosphoryldecaprenol. UDP-N-acetyl-D-glucosamine + Decaprenol phosphate <=> UMP + GlcNAc-pyrophosphoryldecaprenol (R12075, EC 2.7.8.35). Catalysed by UDP-GlcNAc:undecaprenyl-phosphate/decaprenyl-phosphate GlcNAc-1-phosphate transferase: rfe (KATP_43570).
- S-Adenosyl-L-methionine <=> S-Adenosyl-L-homocysteine. S-Adenosyl-L-methionine + DNA cytosine <=> S-Adenosyl-L-homocysteine + 5-Methylcytosine in DNA (R04858, EC 2.1.1.37). Catalysed by DNA (cytosine-5)-methyltransferase 1: KATP_06140, KATP_16580, KATP_39940, KATP_49660, KATP_49950, KATP_50030.
- 1D-myo-Inositol 3-phosphate <=> myo-Inositol. 1D-myo-Inositol 3-phosphate + H2O <=> myo-Inositol + Orthophosphate (R01187, EC 3.1.3.25). Catalysed by myo-inositol-1(or 4)-monophosphatase: KATP_11380.
- Glycerone <=> Glycerone phosphate. ATP + Glycerone <=> ADP + Glycerone phosphate (R01011, EC 2.7.1.29). Catalysed by glycerone kinase: KATP_40070.
- N4-Acetylaminobutanal <=> 4-Acetamidobutanoate. N4-Acetylaminobutanal + NAD+ + H2O <=> 4-Acetamidobutanoate + NADH + H+ (R05050, EC 1.2.1.3). Catalysed by aldehyde dehydrogenase (NAD+): KATP_13710.
- 6-Phospho-D-gluconate <=> 2-Dehydro-3-deoxy-6-phospho-D-gluconate. 6-Phospho-D-gluconate <=> 2-Dehydro-3-deoxy-6-phospho-D-gluconate + H2O (R02036, EC 4.2.1.12). Catalysed by phosphogluconate dehydratase: KATP_17680.
- (S)-Malate <=> Pyruvate + CO2. (S)-Malate + NADP+ <=> Pyruvate + CO2 + NADPH + H+ (R00216, EC 1.1.1.40). Catalysed by malate dehydrogenase (oxaloacetate-decarboxylating)(NADP+): KATP_12140.
- sn-Glycerol 3-phosphate <=> 1-Acyl-sn-glycerol 3-phosphate. sn-Glycerol 3-phosphate + Acyl-CoA <=> 1-Acyl-sn-glycerol 3-phosphate + CoA (R00851, EC 2.3.1.15). Catalysed by glycerol-3-phosphate O-acyltransferase: plsB (KATP_42300).
- 1-Acyl-sn-glycerol 3-phosphate <=> Phosphatidate. Phosphatidate + CoA <=> 1-Acyl-sn-glycerol 3-phosphate + Acyl-CoA (R02241, EC 2.3.1.51). Catalysed by 1-acyl-sn-glycerol-3-phosphate acyltransferase: KATP_06840.
- 2,5-Dioxopentanoate <=> 2-Oxoglutarate. 2,5-Dioxopentanoate + NADP+ + H2O <=> 2-Oxoglutarate + NADPH + H+ (R00264, EC 1.2.1.3). Catalysed by aldehyde dehydrogenase (NAD+): KATP_13710.
- (S)-1-Pyrroline-5-carboxylate <=> L-Proline. L-Proline + NAD+ <=> (S)-1-Pyrroline-5-carboxylate + NADH + H+ (R01248, EC 1.5.1.2). Catalysed by pyrroline-5-carboxylate reductase: proC.
- 1,6-Anhydro-N-acetyl-beta-muramate <=> N-Acetylmuramic acid 6-phosphate. ATP + 1,6-Anhydro-N-acetyl-beta-muramate + H2O <=> ADP + N-Acetylmuramic acid 6-phosphate (R12755, EC 2.7.1.170). Catalysed by anhydro-N-acetylmuramic acid kinase: anmK (KATP_23810).
- Prephenate <=> L-Arogenate. Oxaloacetate + L-Arogenate <=> L-Aspartate + Prephenate (R01731, EC 2.6.1.57). Catalysed by aromatic-amino-acid transaminase: tyrB.
- alpha-D-Glucose 6-phosphate <=> D-Glucose 1-phosphate. D-Glucose 1-phosphate <=> alpha-D-Glucose 6-phosphate (R00959, EC 5.4.2.2). Catalysed by phosphoglucomutase: KATP_31950, KATP_47080.
- Benzaldehyde <=> Benzoate. Benzaldehyde + NAD+ + H2O <=> Benzoate + NADH + H+ (R01419, EC 1.2.1.28). Catalysed by benzaldehyde dehydrogenase (NAD): KATP_21380.
- Pectin <=> Pectate. Pectin + n H2O <=> n Methanol + Pectate (R02362, EC 3.1.1.11). Catalysed by pectinesterase: ybhC (KATP_23010), KATP_31390.
- L-Ornithine <=> D-Ornithine (R00672, EC 5.1.1.10). Catalysed by amino-acid racemase: KATP_08480.
- L-Arogenate <=> L-Phenylalanine. L-Arogenate <=> L-Phenylalanine + H2O + CO2 (R00691, EC 4.2.1.51). Catalysed by chorismate mutase / prephenate dehydratase: pheA.
- N-Acetyl-D-glucosamine <=> N-Acetyl-D-glucosamine 6-phosphate. ATP + N-Acetyl-D-glucosamine <=> ADP + N-Acetyl-D-glucosamine 6-phosphate (R01201, EC 2.7.1.59). Catalysed by N-acetylglucosamine kinase: nagK (KATP_27580).
- Nitrate <=> Nitrite. Nitrate + Hydroquinone <=> Nitrite + Quinone + H2O (R09497, EC 1.7.5.1). Catalysed by nitrate reductase / nitrite oxidoreductase, alpha subunit: KATP_18640, narZ; nitrate reductase / nitrite oxidoreductase, beta subunit: narH, KATP_22340; nitrate reductase gamma subunit: KATP_18670, KATP_22320.
- Hexadecanoic acid <=> Palmitoyl-CoA. ATP + Hexadecanoic acid + CoA <=> AMP + Palmitoyl-CoA + Diphosphate (R01280, EC 6.2.1.3). Catalysed by long-chain-fatty-acid---CoA ligase: KATP_26090.
- Ubiquinone + NADH + H+ => Ubiquinol + NAD+. Ubiquinone + NADH + H+ + 4 H+ <=> Ubiquinol + NAD+ + 4 H+ (R11945, EC 7.1.1.2). Catalysed by NADH-quinone oxidoreductase subunit A: nuoA (KATP_13860); NADH-quinone oxidoreductase subunit B: nuoB (KATP_13870); NADH-quinone oxidoreductase subunit E: KATP_13890; NADH-quinone oxidoreductase subunit F: KATP_13900; NADH-quinone oxidoreductase subunit G: nuoG (KATP_13910); NADH-quinone oxidoreductase subunit H: nuoH (KATP_13920); NADH-quinone oxidoreductase subunit I: nuoI (KATP_13930); NADH-quinone oxidoreductase subunit J: nuoJ (KATP_13940); NADH-quinone oxidoreductase subunit K: nuoK (KATP_13950); NADH-quinone oxidoreductase subunit L: KATP_13960; NADH-quinone oxidoreductase subunit M: KATP_13970; NADH-quinone oxidoreductase subunit N: nuoN (KATP_13980); NADH-quinone oxidoreductase subunit C/D: nuoC (KATP_13880).
- D-Ribose 5-phosphate <=> 5-Phospho-alpha-D-ribose 1-diphosphate. ATP + D-Ribose 5-phosphate <=> AMP + 5-Phospho-alpha-D-ribose 1-diphosphate (R01049, EC 2.7.6.1). Catalysed by ribose-phosphate pyrophosphokinase: prs (KATP_18410).
- 2-Oxoadipate <=> Glutaryl-CoA. 2-Oxoadipate + CoA + NAD+ <=> Glutaryl-CoA + CO2 + NADH + H+ (R01933, EC 1.2.1.-). Catalysed by dihydrolipoyl dehydrogenase: lpdA; 2-oxoglutarate dehydrogenase E2 component (dihydrolipoamide succinyltransferase): sucB.
- 3-Dehydroshikimate <=> 3,4-Dihydroxybenzoate. 3-Dehydroshikimate <=> 3,4-Dihydroxybenzoate + H2O (R01627, EC 4.2.1.118). Catalysed by 3-dehydroshikimate dehydratase: KATP_20070.
- Malonyl-[acyl-carrier protein] + Hexadecanoyl-[acp] <=> 3-Oxostearoyl-[acp]. Hexadecanoyl-[acp] + Malonyl-[acyl-carrier protein] <=> 3-Oxostearoyl-[acp] + Acyl-carrier protein + CO2 (R07762, EC 2.3.1.179, 2.3.1.41). Catalysed by 3-oxoacyl-[acyl-carrier-protein] synthase I: KATP_13450; 3-oxoacyl-[acyl-carrier-protein] synthase II: KATP_27750.
- 3-Oxostearoyl-[acp] <=> (3R)-3-Hydroxyoctadecanoyl-[acyl-carrier protein]. 3-Oxostearoyl-[acp] + NADPH + H+ <=> (3R)-3-Hydroxyoctadecanoyl-[acyl-carrier protein] + NADP+ (R07763, EC 1.1.1.100). Catalysed by 3-oxoacyl-[acyl-carrier protein] reductase: KATP_26450, fabG.
- (3R)-3-Hydroxyoctadecanoyl-[acyl-carrier protein] <=> (2E)-Octadecenoyl-[acp]. (3R)-3-Hydroxyoctadecanoyl-[acyl-carrier protein] <=> (2E)-Octadecenoyl-[acp] + H2O (R07764, EC 2.3.1.-, 4.2.1.-). Catalysed by 3-hydroxyacyl-[acyl-carrier-protein] dehydratase: fabZ.
- (2E)-Octadecenoyl-[acp] <=> Octadecanoyl-[acyl-carrier protein]. (2E)-Octadecenoyl-[acp] + NADH + H+ <=> Octadecanoyl-[acyl-carrier protein] + NAD+ (R07765, EC 1.3.1.9). Catalysed by enoyl-[acyl-carrier protein] reductase I: KATP_25110.
- Octanoic acid <=> [Lipoyl-carrier protein E2]-N6-octanoyl-L-lysine. ATP + Octanoic acid + Lipoyl-carrier protein E2 <=> [Lipoyl-carrier protein E2]-N6-octanoyl-L-lysine + AMP + Diphosphate (R12429, EC 6.3.1.20). Catalysed by lipoate---protein ligase: lplA (KATP_38960).
- Retinol <=> Retinal. Retinol + NAD+ <=> Retinal + NADH + H+ (R02124, EC 1.1.1.1). Catalysed by S-(hydroxymethyl)glutathione dehydrogenase / alcohol dehydrogenase: KATP_20430, KATP_49630; alcohol dehydrogenase, propanol-preferring: KATP_22490.
- CoA <=> Acyl-carrier protein. CoA + Apo-[acyl-carrier protein] <=> Adenosine 3',5'-bisphosphate + Acyl-carrier protein (R01625, EC 2.7.8.7). Catalysed by holo-[acyl-carrier protein] synthase: acpS (KATP_11080); enterobactin synthetase component D / holo-[acyl-carrier protein] synthase: KATP_32780.
- Acyl-carrier protein <=> Pantetheine 4'-phosphate. Acyl-carrier protein + H2O <=> Pantetheine 4'-phosphate + Apo-[acyl-carrier protein] (R01623, EC 3.1.4.14). Catalysed by acyl carrier protein phosphodiesterase: acpH (KATP_34700).
